# Cardiolipin Biosynthesis CL(15:0/i-15:0/19:0/25:0) (SMP0663447)

Organism: Rattus norvegicus
Category: Metabolite Pathway / Metabolic
Propagated by homology from SMP0222934

## Description
Cardiolipin (CL) is an important component of the inner mitochondrial membrane where it constitutes about 20% of the total lipid composition. It is essential for the optimal function of numerous enzymes that are involved in mitochondrial energy metabolism (Wikipedia). Cardiolipin biosynthesis occurs mainly in the mitochondria, but there also exists an alternative synthesis route for CDP-diacylglycerol that takes place in the endoplasmic reticulum. This second route may supplement this pathway. All membrane-localized enzymes are coloured dark green in the image. First, dihydroxyacetone phosphate (or glycerone phosphate) from glycolysis is used by the cytosolic enzyme glycerol-3-phosphate dehydrogenase [NAD(+)] to synthesize sn-glycerol 3-phosphate. Second, the mitochondrial outer membrane enzyme glycerol-3-phosphate acyltransferase esterifies an acyl-group to the sn-1 position of sn-glycerol 3-phosphate to form 1-acyl-sn-glycerol 3-phosphate (lysophosphatidic acid or LPA). Third, the enzyme 1-acyl-sn-glycerol-3-phosphate acyltransferase converts LPA into phosphatidic acid (PA or 1,2-diacyl-sn-glycerol 3-phosphate) by esterifying an acyl-group to the sn-2 position of the glycerol backbone. PA is then transferred to the inner mitochondrial membrane to continue cardiolipin synthesis. Fourth, magnesium-dependent phosphatidate cytidylyltransferase catalyzes the conversion of PA into CDP-diacylglycerol. Fifth, CDP-diacylglycerol--glycerol-3-phosphate 3-phosphatidyltransferase synthesizes phosphatidylglycerophosphate (PGP). Sixth, phosphatidylglycerophosphatase and protein-tyrosine phosphatase dephosphorylates PGP to form phosphatidylglycerol (PG). Last, cardiolipin synthase catalyzes the synthesis of cardiolipin by transferring a phosphatidyl group from a second CDP-diacylglycerol to PG. It requires a divalent metal cation cofactor.

## References
PMID 15057822, PMID 22673903, PMID 15489334, PMID 15632090